Leptospira interrogans serovar Lai str. 56601 SEED model (ModelSEED/ProjectNotebooks): genome-scale metabolic model of Leptospira interrogans serovar Lai str. 56601
File Leptospira interrogans serovar Lai str. 56601.xml in the GitHub repository ModelSEED/ProjectNotebooks.

The model has 836 reactions, 920 metabolites and 541 genes. Metabolites by compartment: cytosol 819, extracellular 101.

Subsystems (reactions, genes):
- Reactions with no subsystem: 389, 245
- Exchange and demand reactions: 51, 0
- Coenzyme B12 biosynthesis: 22, 13
- Folate Biosynthesis: 17, 9
- Methionine Biosynthesis: 17, 13
- pyrimidine conversions: 14, 6
- TCA Cycle: 14, 16
- Branched-Chain Amino Acid Biosynthesis: 13, 13
- Heme and Siroheme Biosynthesis: 13, 11
- De Novo Purine Biosynthesis: 12, 14
- Purine conversions: 12, 9
- Fatty Acid Biosynthesis FASII: 10, 7
- KDO2-Lipid A biosynthesis: 10, 11
- Tryptophan synthesis: 9, 8
- Mevalonate Branch of Isoprenoid Biosynthesis: 9, 7
- Histidine Biosynthesis: 8, 9
- n-Phenylalkanoic acid degradation: 8, 6
- Riboflavin, FMN and FAD metabolism: 8, 6
- Coenzyme A Biosynthesis: 8, 9
- Common Pathway For Synthesis of Aromatic Compounds (DAHP synthase to chorismate): 7, 8
- Arginine Biosynthesis: 7, 6
- Cobalamin synthesis: 6, 7
- Methionine Salvage: 6, 5
- Glycolysis and Gluconeogenesis: 6, 6
- Pyridoxin (Vitamin B6) Biosynthesis: 6, 5
- Glycerol and Glycerol-3-phosphate Uptake and Utilization: 6, 7
- NAD and NADP cofactor biosynthesis global: 6, 5
- Thiamin biosynthesis: 6, 5
- Pterin biosynthesis: 5, 2
- Leucine Degradation and HMG-CoA Metabolism: 5, 7
- Lysine Biosynthesis DAP Pathway: 5, 5
- Pentose phosphate pathway: 4, 6
- dTDP-rhamnose synthesis: 4, 7
- Ubiquinone Biosynthesis: 4, 7
- Isoleucine degradation: 4, 10
- Pyruvate metabolism II: acetyl-CoA, acetogenesis from pyruvate: 4, 5
- Sialic Acid Metabolism: 4, 4
- Threonine and Homoserine Biosynthesis: 4, 4
- Inorganic Sulfur Assimilation: 4, 4
- Proline Synthesis: 4, 3
- Biotin biosynthesis: 4, 4
- Formaldehyde assimilation: Ribulose monophosphate pathway: 4, 3
- Glutamine, Glutamate, Aspartate and Asparagine Biosynthesis: 4, 4
- LOS core oligosaccharide biosynthesis: 4, 5
- Alanine biosynthesis: 3, 3
- Isoprenoid Biosynthesis: 3, 2
- Pyruvate metabolism I: anaplerotic reactions, PEP: 3, 4
- Glycine cleavage system: 3, 5
- Phenylalanine and Tyrosine Branches from Chorismate: 3, 1
- Sucrose Metabolism: 3, 2
- MLST: 3, 2
- Butanol Biosynthesis: 2, 7
- Lactose and Galactose Uptake and Utilization: 2, 2
- Carotenoids: 2, 2
- Serine Biosynthesis: 2, 3
- Mannose Metabolism: 2, 2
- Polyamine Metabolism: 2, 3
- Methylcitrate cycle: 2, 1
- Glutathione synthesis: 2, 2
- Glycerolipid and Glycerophospholipid Metabolism in Bacteria: 2, 2
- Methylglyoxal Metabolism: 2, 2
- Propionyl-CoA to Succinyl-CoA Module: 2, 5
- CMP-N-acetylneuraminate Biosynthesis: 1, 1
- Teichoic and lipoteichoic acids biosynthesis: 1, 1
- Chitin and N-acetylglucosamine utilization: 1, 1
- Methicillin resistance in Staphylococci: 1, 1
- D-ribose utilization: 1, 1
- Lysine degradation: 1, 2
- Colanic acid biosynthesis: 1, 1
- Nudix proteins (nucleoside triphosphate hydrolases): 1, 2
- Valine degradation: 1, 5
- N-linked Glycosylation in Bacteria: 1, 4
- Protein Acetylation and Deacetylation in Bacteria: 1, 1
- Phenylalanine synthesis: 1, 1
- Protection from Reactive Oxygen Species: 1, 1
- D-galactarate, D-glucarate and D-glycerate catabolism: 1, 1
- One-carbon metabolism by tetrahydropterines: 1, 1
- Sucrose utilization: 1, 1
- Calvin-Benson cycle: 1, 1
- Serine-glyoxylate cycle: 1, 1
- Menaquinone and Phylloquinone Biosynthesis: 1, 2
- tRNA processing: 1, 3
- Fermentations: Mixed acid: 1, 1
- Glu-tRNA(Gln) transamidation: 1, 1
- Entner-Doudoroff Pathway: 1, 1
- Terminal cytochrome C oxidases: 1, 4
- Chorismate Synthesis: 1, 2
- tRNA modification Archaea Henri: 1, 1